1261064.4 (emmamglass/Gardnerella_Pangenome): Drug metabolism - cytochrome P450
Organism: Gardnerella vaginalis JCP8066
4 reactions and 2 genes.
The model file names no subsystems; reactions are grouped by the subsystem or pathway that their identifiers have in BiGG, VMH, KEGG or MetaCyc, so a group may be only a fragment of its pathway.
The model names genes by KEGG entries, such as abs:AZOBR_p1130155. These are probably homologs, not this organism's own genes.

1. 4-Glutathionyl Cyclophosphamide Hydrolase, EC 2.5.1.18
   Aldophosphamide + GSH <=> 4-Glutathionyl cyclophosphamide + H2O  (cytosol)
   Genes: abs:AZOBR_p1130155

2. 2-phenyl-1,3-propanediol monocarbamate:NAD+ oxidoreductase, EC 1.1.1.1
   2-Phenyl-1,3-propanediol monocarbamate + NAD <=> 3-Carbamoyl-2-phenylpropionaldehyde + NADH + H+  (cytosol)
   Genes: gvg:HMPREF0421_20841

3. 4-hydroxy-5-phenyltetrahydro-1,3-oxazin-2-one:NAD+ oxidoreductase, EC 1.1.1.1
   4-Hydroxy-5-phenyltetrahydro-1,3-oxazin-2-one + NAD => 5-Phenyl-1,3-oxazinane-2,4-dione + NADH + H+  (cytosol)
   Genes: gvg:HMPREF0421_20841

4. alcophosphamide:NAD+ oxidoreductase, EC 1.1.1.1
   NADH + H+ + Aldophosphamide <=> Alcophosphamide + NAD  (cytosol)
   Genes: gvg:HMPREF0421_20841